Model Exported from COBRA Toolbox (emilpaulitz/PCM): galactolipid synthesis, prokaryotic pathway
Organism: an organism or community that the file does not name
37 reactions and 4 genes.

- UDP-alpha-D-galactose [chloroplast] + [GL0201] DG(16:0/16:0) [chloroplastMembrane] + 0.44804 prot_standard [chloroplast] → Uridine diphosphate [chloroplast] + H+, proton [chloroplast] + [GL0501] MGDG(16:0/16:0) [chloroplastMembrane]. monogalactosyldiacylglycerol synthase (EC 2.4.1.46), no gene assigned.
- O2, oxygen [chloroplast] + 2 H+, proton [chloroplast] + 2 Reduced ferredoxin [chloroplast] + [GL0501] MGDG(16:0/16:0) [chloroplastMembrane] + 58.6095 prot_G00917 [chloroplast] → 2 H2O, water [chloroplast] + 2 Oxidized ferredoxin [chloroplast] + [GL0501] MGDG(16:0/16:1(7Z)) [chloroplastMembrane]. palmitoyl-(glycerolipid) 7-desaturase (EC 1.14.19.42), encoded by ATAre_6_3G24930.
- O2, oxygen [chloroplast] + 2 H+, proton [chloroplast] + 2 Reduced ferredoxin [chloroplast] + [GL0501] MGDG(16:0/16:1(7Z)) [chloroplastMembrane] + 58.6095 prot_G00917 [chloroplast] → 2 H2O, water [chloroplast] + 2 Oxidized ferredoxin [chloroplast] + [GL0501] MGDG(16:1(7Z)/16:1(7Z)) [chloroplastMembrane]. palmitoyl-(glycerolipid) 7-desaturase (EC 1.14.19.42), encoded by ATAre_6_3G24930.
- UDP-alpha-D-galactose [chloroplast] + [GL0501] MGDG(16:1(7Z)/16:1(7Z)) [chloroplastMembrane] + 0.44804 prot_standard [chloroplast] → Uridine diphosphate [chloroplast] + H+, proton [chloroplast] + [GL0501] DGDG(16:1(7Z)/16:1(7Z)) [chloroplastMembrane]. digalactosyldiacylglycerol synthase (EC 2.4.1.241), no gene assigned.
- O2, oxygen [chloroplast] + 2 H+, proton [chloroplast] + 2 Reduced ferredoxin [chloroplast] + [GL0501] MGDG(18:1(9Z)/16:0), prokaryotic [chloroplastMembrane] + 58.6095 prot_G00917 [chloroplast] → 2 H2O, water [chloroplast] + 2 Oxidized ferredoxin [chloroplast] + [GL0501] MGDG(18:1(9Z)/16:1(7Z)), prokaryotic [chloroplastMembrane]. palmitoyl-(glycerolipid) 7-desaturase (EC 1.14.19.42), encoded by ATAre_6_3G24930.
- O2, oxygen [chloroplast] + 2 H+, proton [chloroplast] + 2 Reduced ferredoxin [chloroplast] + [GL0501] MGDG(18:1(9Z)/16:1(7Z)), prokaryotic [chloroplastMembrane] + 91.6688 prot_G00954 [chloroplast] → 2 H2O, water [chloroplast] + 2 Oxidized ferredoxin [chloroplast] + [GL0501] MGDG(18:2(9Z,12Z)/16:1(7Z)), prokaryotic [chloroplastMembrane]. omega-6 fatty acid desaturase, chloroplastic (EC 1.14.19.23), encoded by ATAre_6_4G37940.
- O2, oxygen [chloroplast] + 2 H+, proton [chloroplast] + 2 Reduced ferredoxin [chloroplast] + [GL0501] MGDG(18:2(9Z,12Z)/16:1(7Z)), prokaryotic [chloroplastMembrane] + 91.6688 prot_G00954 [chloroplast] → 2 H2O, water [chloroplast] + 2 Oxidized ferredoxin [chloroplast] + [GL0501] MGDG(18:2(9Z,12Z)/16:2(7Z,10Z)), prokaryotic [chloroplastMembrane]. omega-6 fatty acid desaturase, chloroplastic (EC 1.14.19.23), encoded by ATAre_6_4G37940.
- O2, oxygen [chloroplast] + 2 H+, proton [chloroplast] + 2 Reduced ferredoxin [chloroplast] + [GL0501] MGDG(18:2(9Z,12Z)/16:2(7Z,10Z)), prokaryotic [chloroplastMembrane] + 70.4592 prot_G00792 [chloroplast] → 2 H2O, water [chloroplast] + 2 Oxidized ferredoxin [chloroplast] + [GL0501] MGDG(18:2(9Z,12Z)/16:3(7Z,10Z,13Z)), prokaryotic [chloroplastMembrane]. sn-2 acyl-lipid omega-3 desaturase, chloroplastic (EC 1.14.19.35), encoded by ATAre_6_3G19990.
- O2, oxygen [chloroplast] + 2 H+, proton [chloroplast] + 2 Reduced ferredoxin [chloroplast] + [GL0501] MGDG(18:2(9Z,12Z)/16:3(7Z,10Z,13Z)), prokaryotic [chloroplastMembrane] + 70.4592 prot_G00792 [chloroplast] → 2 H2O, water [chloroplast] + 2 Oxidized ferredoxin [chloroplast] + [GL0501] MGDG(18:3(9Z,12Z,15Z)/16:3(7Z,10Z,13Z)), prokaryotic [chloroplastMembrane]. sn-2 acyl-lipid omega-3 desaturase, chloroplastic (EC 1.14.19.35), encoded by ATAre_6_3G19990.
- O2, oxygen [chloroplast] + 2 H+, proton [chloroplast] + 2 Reduced ferredoxin [chloroplast] + [GL0501] MGDG(18:2(9Z,12Z)/16:3(7Z,10Z,13Z)), prokaryotic [chloroplastMembrane] + 69.0833 prot_G01462 [chloroplast] → 2 H2O, water [chloroplast] + 2 Oxidized ferredoxin [chloroplast] + [GL0501] MGDG(18:3(9Z,12Z,15Z)/16:3(7Z,10Z,13Z)), prokaryotic [chloroplastMembrane]. sn-2 acyl-lipid omega-3 desaturase, chloroplastic (EC 1.14.19.35), encoded by ATAre_6_5G14330.
- O2, oxygen [chloroplast] + 2 H+, proton [chloroplast] + 2 Reduced ferredoxin [chloroplast] + [GL0501] MGDG(18:2(9Z,12Z)/16:2(7Z,10Z)), prokaryotic [chloroplastMembrane] + 69.0833 prot_G01462 [chloroplast] → 2 H2O, water [chloroplast] + 2 Oxidized ferredoxin [chloroplast] + [GL0501] MGDG(18:2(9Z,12Z)/16:3(7Z,10Z,13Z)), prokaryotic [chloroplastMembrane]. sn-2 acyl-lipid omega-3 desaturase, chloroplastic (EC 1.14.19.35), encoded by ATAre_6_5G14330.
- O2, oxygen [chloroplast] + 2 H+, proton [chloroplast] + 2 Reduced ferredoxin [chloroplast] + [GL0501] MGDG(18:2(9Z,12Z)/16:2(7Z,10Z)), prokaryotic [chloroplastMembrane] + 70.4592 prot_G00792 [chloroplast] → 2 H2O, water [chloroplast] + 2 Oxidized ferredoxin [chloroplast] + [GL0501] MGDG(18:3(9Z,12Z,15Z)/16:2(7Z,10Z)), prokaryotic [chloroplastMembrane]. sn-2 acyl-lipid omega-3 desaturase, chloroplastic (EC 1.14.19.35), encoded by ATAre_6_3G19990.
- O2, oxygen [chloroplast] + 2 H+, proton [chloroplast] + 2 Reduced ferredoxin [chloroplast] + [GL0501] MGDG(18:3(9Z,12Z,15Z)/16:2(7Z,10Z)), prokaryotic [chloroplastMembrane] + 70.4592 prot_G00792 [chloroplast] → 2 H2O, water [chloroplast] + 2 Oxidized ferredoxin [chloroplast] + [GL0501] MGDG(18:3(9Z,12Z,15Z)/16:3(7Z,10Z,13Z)), prokaryotic [chloroplastMembrane]. sn-2 acyl-lipid omega-3 desaturase, chloroplastic (EC 1.14.19.35), encoded by ATAre_6_3G19990.
- O2, oxygen [chloroplast] + 2 H+, proton [chloroplast] + 2 Reduced ferredoxin [chloroplast] + [GL0501] MGDG(18:3(9Z,12Z,15Z)/16:2(7Z,10Z)), prokaryotic [chloroplastMembrane] + 69.0833 prot_G01462 [chloroplast] → 2 H2O, water [chloroplast] + 2 Oxidized ferredoxin [chloroplast] + [GL0501] MGDG(18:3(9Z,12Z,15Z)/16:3(7Z,10Z,13Z)), prokaryotic [chloroplastMembrane]. sn-2 acyl-lipid omega-3 desaturase, chloroplastic (EC 1.14.19.35), encoded by ATAre_6_5G14330.
- O2, oxygen [chloroplast] + 2 H+, proton [chloroplast] + 2 Reduced ferredoxin [chloroplast] + [GL0501] MGDG(18:2(9Z,12Z)/16:2(7Z,10Z)), prokaryotic [chloroplastMembrane] + 69.0833 prot_G01462 [chloroplast] → 2 H2O, water [chloroplast] + 2 Oxidized ferredoxin [chloroplast] + [GL0501] MGDG(18:3(9Z,12Z,15Z)/16:2(7Z,10Z)), prokaryotic [chloroplastMembrane]. sn-2 acyl-lipid omega-3 desaturase, chloroplastic (EC 1.14.19.35), encoded by ATAre_6_5G14330.
- O2, oxygen [chloroplast] + 2 H+, proton [chloroplast] + 2 Reduced ferredoxin [chloroplast] + [GL0501] MGDG(18:1(9Z)/16:1(7Z)), prokaryotic [chloroplastMembrane] + 91.6688 prot_G00954 [chloroplast] → 2 H2O, water [chloroplast] + 2 Oxidized ferredoxin [chloroplast] + [GL0501] MGDG(18:1(9Z)/16:2(7Z,10Z)), prokaryotic [chloroplastMembrane]. omega-6 fatty acid desaturase, chloroplastic (EC 1.14.19.23), encoded by ATAre_6_4G37940.
- O2, oxygen [chloroplast] + 2 H+, proton [chloroplast] + 2 Reduced ferredoxin [chloroplast] + [GL0501] MGDG(18:1(9Z)/16:2(7Z,10Z)), prokaryotic [chloroplastMembrane] + 91.6688 prot_G00954 [chloroplast] → 2 H2O, water [chloroplast] + 2 Oxidized ferredoxin [chloroplast] + [GL0501] MGDG(18:2(9Z,12Z)/16:2(7Z,10Z)), prokaryotic [chloroplastMembrane]. omega-6 fatty acid desaturase, chloroplastic (EC 1.14.19.23), encoded by ATAre_6_4G37940.
- O2, oxygen [chloroplast] + 2 H+, proton [chloroplast] + 2 Reduced ferredoxin [chloroplast] + [GL0501] MGDG(16:1(7Z)/16:1(7Z)) [chloroplastMembrane] + 91.6688 prot_G00954 [chloroplast] → 2 H2O, water [chloroplast] + 2 Oxidized ferredoxin [chloroplast] + [GL0501] MGDG(16:1(7Z)/16:2(7Z,10Z)) [chloroplastMembrane]. omega-6 fatty acid desaturase, chloroplastic (EC 1.14.19.23), encoded by ATAre_6_4G37940.
- O2, oxygen [chloroplast] + 2 H+, proton [chloroplast] + 2 Reduced ferredoxin [chloroplast] + [GL0501] MGDG(16:1(7Z)/16:2(7Z,10Z)) [chloroplastMembrane] + 91.6688 prot_G00954 [chloroplast] → 2 H2O, water [chloroplast] + 2 Oxidized ferredoxin [chloroplast] + [GL0501] MGDG(16:2(7Z,10Z)/16:2(7Z,10Z)) [chloroplastMembrane]. omega-6 fatty acid desaturase, chloroplastic (EC 1.14.19.23), encoded by ATAre_6_4G37940.
- O2, oxygen [chloroplast] + 2 H+, proton [chloroplast] + 2 Reduced ferredoxin [chloroplast] + [GL0501] MGDG(16:2(7Z,10Z)/16:2(7Z,10Z)) [chloroplastMembrane] + 70.4592 prot_G00792 [chloroplast] → 2 H2O, water [chloroplast] + 2 Oxidized ferredoxin [chloroplast] + [GL0501] MGDG(16:2(7Z,10Z)/16:3(7Z,10Z,13Z)) [chloroplastMembrane]. sn-2 acyl-lipid omega-3 desaturase, chloroplastic (EC 1.14.19.35), encoded by ATAre_6_3G19990.
- O2, oxygen [chloroplast] + 2 H+, proton [chloroplast] + 2 Reduced ferredoxin [chloroplast] + [GL0501] MGDG(16:2(7Z,10Z)/16:2(7Z,10Z)) [chloroplastMembrane] + 69.0833 prot_G01462 [chloroplast] → 2 H2O, water [chloroplast] + 2 Oxidized ferredoxin [chloroplast] + [GL0501] MGDG(16:2(7Z,10Z)/16:3(7Z,10Z,13Z)) [chloroplastMembrane]. sn-2 acyl-lipid omega-3 desaturase, chloroplastic (EC 1.14.19.35), encoded by ATAre_6_5G14330.
- O2, oxygen [chloroplast] + 2 H+, proton [chloroplast] + 2 Reduced ferredoxin [chloroplast] + [GL0501] DGDG(18:1(9Z)/16:0), prokaryotic [chloroplastMembrane] + 91.6688 prot_G00954 [chloroplast] → 2 H2O, water [chloroplast] + 2 Oxidized ferredoxin [chloroplast] + [GL0501] DGDG(18:2(9Z,12Z)/16:0), prokaryotic [chloroplastMembrane]. omega-6 fatty acid desaturase, chloroplastic (EC 1.14.19.23), encoded by ATAre_6_4G37940.
- O2, oxygen [chloroplast] + 2 H+, proton [chloroplast] + 2 Reduced ferredoxin [chloroplast] + [GL0501] DGDG(18:2(9Z,12Z)/16:0), prokaryotic [chloroplastMembrane] + 70.4592 prot_G00792 [chloroplast] → 2 H2O, water [chloroplast] + 2 Oxidized ferredoxin [chloroplast] + [GL0501] DGDG(18:3(9Z,12Z,15Z)/16:0), prokaryotic [chloroplastMembrane]. sn-2 acyl-lipid omega-3 desaturase, chloroplastic (EC 1.14.19.35), encoded by ATAre_6_3G19990.
- O2, oxygen [chloroplast] + 2 H+, proton [chloroplast] + 2 Reduced ferredoxin [chloroplast] + [GL0501] DGDG(18:2(9Z,12Z)/16:0), prokaryotic [chloroplastMembrane] + 69.0833 prot_G01462 [chloroplast] → 2 H2O, water [chloroplast] + 2 Oxidized ferredoxin [chloroplast] + [GL0501] DGDG(18:3(9Z,12Z,15Z)/16:0), prokaryotic [chloroplastMembrane]. sn-2 acyl-lipid omega-3 desaturase, chloroplastic (EC 1.14.19.35), encoded by ATAre_6_5G14330.
- O2, oxygen [chloroplast] + 2 H+, proton [chloroplast] + 2 Reduced ferredoxin [chloroplast] + [GL0501] DGDG(18:1(9Z)/16:2(7Z,10Z)), prokaryotic [chloroplastMembrane] + 91.6688 prot_G00954 [chloroplast] → 2 H2O, water [chloroplast] + 2 Oxidized ferredoxin [chloroplast] + [GL0501] DGDG(18:2(9Z,12Z)/16:2(7Z,10Z)), prokaryotic [chloroplastMembrane]. omega-6 fatty acid desaturase, chloroplastic (EC 1.14.19.23), encoded by ATAre_6_4G37940.
- O2, oxygen [chloroplast] + 2 H+, proton [chloroplast] + 2 Reduced ferredoxin [chloroplast] + [GL0501] DGDG(18:2(9Z,12Z)/16:2(7Z,10Z)), prokaryotic [chloroplastMembrane] + 70.4592 prot_G00792 [chloroplast] → 2 H2O, water [chloroplast] + 2 Oxidized ferredoxin [chloroplast] + [GL0501] DGDG(18:3(9Z,12Z,15Z)/16:2(7Z,10Z)), prokaryotic [chloroplastMembrane]. sn-2 acyl-lipid omega-3 desaturase, chloroplastic (EC 1.14.19.35), encoded by ATAre_6_3G19990.
- O2, oxygen [chloroplast] + 2 H+, proton [chloroplast] + 2 Reduced ferredoxin [chloroplast] + [GL0501] DGDG(18:2(9Z,12Z)/16:2(7Z,10Z)), prokaryotic [chloroplastMembrane] + 69.0833 prot_G01462 [chloroplast] → 2 H2O, water [chloroplast] + 2 Oxidized ferredoxin [chloroplast] + [GL0501] DGDG(18:3(9Z,12Z,15Z)/16:2(7Z,10Z)), prokaryotic [chloroplastMembrane]. sn-2 acyl-lipid omega-3 desaturase, chloroplastic (EC 1.14.19.35), encoded by ATAre_6_5G14330.
- O2, oxygen [chloroplast] + 2 H+, proton [chloroplast] + 2 Reduced ferredoxin [chloroplast] + [GL0501] MGDG(16:0/16:1(7Z)) [chloroplastMembrane] + 91.6688 prot_G00954 [chloroplast] → 2 H2O, water [chloroplast] + 2 Oxidized ferredoxin [chloroplast] + [GL0501] MGDG(16:0/16:2(7Z,10Z)) [chloroplastMembrane]. omega-6 fatty acid desaturase, chloroplastic (EC 1.14.19.23), encoded by ATAre_6_4G37940.
- O2, oxygen [chloroplast] + 2 H+, proton [chloroplast] + 2 Reduced ferredoxin [chloroplast] + [GL0501] MGDG(16:0/16:2(7Z,10Z)) [chloroplastMembrane] + 70.4592 prot_G00792 [chloroplast] → 2 H2O, water [chloroplast] + 2 Oxidized ferredoxin [chloroplast] + [GL0501] MGDG(16:0/16:3(7Z,10Z,13Z)) [chloroplastMembrane]. sn-2 acyl-lipid omega-3 desaturase, chloroplastic (EC 1.14.19.35), encoded by ATAre_6_3G19990.
- O2, oxygen [chloroplast] + 2 H+, proton [chloroplast] + 2 Reduced ferredoxin [chloroplast] + [GL0501] MGDG(16:0/16:2(7Z,10Z)) [chloroplastMembrane] + 69.0833 prot_G01462 [chloroplast] → 2 H2O, water [chloroplast] + 2 Oxidized ferredoxin [chloroplast] + [GL0501] MGDG(16:0/16:3(7Z,10Z,13Z)) [chloroplastMembrane]. sn-2 acyl-lipid omega-3 desaturase, chloroplastic (EC 1.14.19.35), encoded by ATAre_6_5G14330.
- O2, oxygen [chloroplast] + 2 H+, proton [chloroplast] + 2 Reduced ferredoxin [chloroplast] + [GL0501] DGDG(16:1(7Z)/16:1(7Z)) [chloroplastMembrane] + 91.6688 prot_G00954 [chloroplast] → 2 H2O, water [chloroplast] + 2 Oxidized ferredoxin [chloroplast] + [GL0501] DGDG(16:1(7Z)_16:2(7Z,10Z)) [chloroplastMembrane]. omega-6 fatty acid desaturase, chloroplastic (EC 1.14.19.23), encoded by ATAre_6_4G37940.
- O2, oxygen [chloroplast] + 2 H+, proton [chloroplast] + 2 Reduced ferredoxin [chloroplast] + [GL0501] DGDG(16:1(7Z)_16:2(7Z,10Z)) [chloroplastMembrane] + 91.6688 prot_G00954 [chloroplast] → 2 H2O, water [chloroplast] + 2 Oxidized ferredoxin [chloroplast] + [GL0501] DGDG(16:2(7Z,10Z)/16:2(7Z,10Z)) [chloroplastMembrane]. omega-6 fatty acid desaturase, chloroplastic (EC 1.14.19.23), encoded by ATAre_6_4G37940.
- O2, oxygen [chloroplast] + 2 H+, proton [chloroplast] + 2 Reduced ferredoxin [chloroplast] + [GL0501] DGDG(16:2(7Z,10Z)/16:2(7Z,10Z)) [chloroplastMembrane] + 70.4592 prot_G00792 [chloroplast] → 2 H2O, water [chloroplast] + 2 Oxidized ferredoxin [chloroplast] + [GL0501] DGDG(16:2(7Z,10Z)/16:3(7Z,10Z,13Z)) [chloroplastMembrane]. sn-2 acyl-lipid omega-3 desaturase, chloroplastic (EC 1.14.19.35), encoded by ATAre_6_3G19990.
- O2, oxygen [chloroplast] + 2 H+, proton [chloroplast] + 2 Reduced ferredoxin [chloroplast] + [GL0501] DGDG(16:2(7Z,10Z)/16:2(7Z,10Z)) [chloroplastMembrane] + 69.0833 prot_G01462 [chloroplast] → 2 H2O, water [chloroplast] + 2 Oxidized ferredoxin [chloroplast] + [GL0501] DGDG(16:2(7Z,10Z)/16:3(7Z,10Z,13Z)) [chloroplastMembrane]. sn-2 acyl-lipid omega-3 desaturase, chloroplastic (EC 1.14.19.35), encoded by ATAre_6_5G14330.
- O2, oxygen [chloroplast] + 2 H+, proton [chloroplast] + 2 Reduced ferredoxin [chloroplast] + [GL0501] DGDG(18:2(9Z,12Z)/16:3(7Z,10Z,13Z)), prokaryotic [chloroplastMembrane] + 70.4592 prot_G00792 [chloroplast] → 2 H2O, water [chloroplast] + 2 Oxidized ferredoxin [chloroplast] + [GL0501] DGDG(18:3(9Z,12Z,15Z)/16:3(7Z,10Z,13Z)), prokaryotic [chloroplastMembrane]. sn-2 acyl-lipid omega-3 desaturase, chloroplastic (EC 1.14.19.35), encoded by ATAre_6_3G19990.
- O2, oxygen [chloroplast] + 2 H+, proton [chloroplast] + 2 Reduced ferredoxin [chloroplast] + [GL0501] DGDG(18:2(9Z,12Z)/16:3(7Z,10Z,13Z)), prokaryotic [chloroplastMembrane] + 69.0833 prot_G01462 [chloroplast] → 2 H2O, water [chloroplast] + 2 Oxidized ferredoxin [chloroplast] + [GL0501] DGDG(18:3(9Z,12Z,15Z)/16:3(7Z,10Z,13Z)), prokaryotic [chloroplastMembrane]. sn-2 acyl-lipid omega-3 desaturase, chloroplastic (EC 1.14.19.35), encoded by ATAre_6_5G14330.
- UDP-alpha-D-galactose [chloroplast] + [GL0201] DG(18:1(9Z)/16:0), prokaryotic [chloroplastMembrane] + 0.44804 prot_standard [chloroplast] → Uridine diphosphate [chloroplast] + H+, proton [chloroplast] + [GL0501] MGDG(18:1(9Z)/16:0), prokaryotic [chloroplastMembrane]. monogalactosyldiacylglycerol synthase (EC 2.4.1.46), no gene assigned.

Genes: ATAre_6_3G24930, ATAre_6_4G37940, ATAre_6_3G19990, ATAre_6_5G14330